AGORA2 Lactobacillus paracasei subsp paracasei 8700 2: Histidine metabolism
Organism: Lactobacillus paracasei subsp paracasei 8700 2
12 reactions and 14 genes.
Reactions are grouped by the subsystem they have in other AGORA2 strains.

reaction | equation | compartment | EC | gene rule | PMID
ATPPRT: ATP phosphoribosyltransferase | ATP + 5-Phospho-alpha-D-ribose 1-diphosphate -> Diphosphate + 1-(5-Phosphoribosyl)-ATP | cytoplasm | 2.4.2.17 | 537973.8.71_2.peg or 537973.8.72_1.peg | -
PRATPP: phosphoribosyl-ATP pyrophosphatase | H2O + 1-(5-Phosphoribosyl)-ATP -> H+ + Diphosphate + 1-(5-Phosphoribosyl)-AMP | cytoplasm | 3.6.1.31 | 537973.8.79_4.peg | -
PRAMPC: phosphoribosyl-AMP cyclohydrolase | H2O + 1-(5-Phosphoribosyl)-AMP -> 1-(5-Phosphoribosyl)-5-[(5-phosphoribosylamino)methylideneamino]imidazole-4-carboxamide | cytoplasm | 3.5.4.19 | 537973.8.78_5.peg | -
PRMICI: 1-(5-phosphoribosyl)-5-[(5-phosphoribosylamino)methylideneamino)imidazole-4-carboxamide isomerase | 1-(5-Phosphoribosyl)-5-[(5-phosphoribosylamino)methylideneamino]imidazole-4-carboxamide <-> 5-[(5-phospho-1-deoxyribulos-1-ylamino)methylideneamino]-1-(5-phosphoribosyl)imidazole-4-carboxamide | cytoplasm | 5.3.1.16 | 537973.8.76_6.peg | -
IG3PS: Imidazole-glycerol-3-phosphate synthase | L-glutamine + 5-[(5-phospho-1-deoxyribulos-1-ylamino)methylideneamino]-1-(5-phosphoribosyl)imidazole-4-carboxamide -> 5-Amino-1-(5-Phospho-D-ribosyl)imidazole-4-carboxamide + D-erythro-1-(Imidazol-4-yl)glycerol 3-phosphate + L-glutamate + H+ | cytoplasm | 2.4.2.- | 537973.8.75_7.peg | -
IGPDH: imidazoleglycerol-phosphate dehydratase | D-erythro-1-(Imidazol-4-yl)glycerol 3-phosphate -> H2O + 3-(Imidazol-4-yl)-2-oxopropyl phosphate | cytoplasm | 4.2.1.19 | 537973.8.74_8.peg | -
HSTPTr: Histidinol-phosphate aminotransferase (EC 2.6.1.9) | 2-Oxoglutarate + L-Histidinol phosphate <-> L-glutamate + 3-(Imidazol-4-yl)-2-oxopropyl phosphate | cytoplasm | 2.6.1.9 | 537973.8.70_9.peg or 537973.8.80_9.peg | -
NFORGLUAH: Nforglu[c] amidohydrolase | H2O + N-Formyl-L-glutamate <-> Formate + L-glutamate | cytoplasm | 3.5.1.68 | 537973.8.peg.996 | -
HISTP: histidinol-phosphatase | H2O + L-Histidinol phosphate -> L-Histidinol + phosphate | cytoplasm | 3.1.3.15 | 537973.8.1626_14.peg or 537973.8.287_11.peg | -
HISTD: histidinol dehydrogenase | H2O + L-Histidinol + 2 NAD+ -> 3 H+ + L-histidine + 2 NADH | cytoplasm | 1.1.1.23 | 537973.8.73_15.peg | -
HISTDOX: L-histidinol:NAD+ oxidoreductase | L-Histidinol + NAD+ <-> H+ + L-Histidinal + NADH | cytoplasm | - | 537973.8.peg.73 | -
HISTLOX: L-histidinal:NAD+ oxidoreductase | H2O + L-Histidinal + NAD+ -> 2 H+ + L-histidine + NADH | cytoplasm | - | 537973.8.peg.73 | -